AGORA2 Enterococcus faecalis ERV81: Phenylalanine metabolism
Organism: Enterococcus faecalis ERV81
13 reactions and 16 genes.

1. 3-deoxy-D-arabino-heptulosonate 7-phosphate synthetase, EC 4.1.2.15
   D-Erythrose 4-phosphate + H2O + Phosphoenolpyruvate -> 2-Dehydro-3-deoxy-D-arabino-heptonate 7-phosphate + phosphate  (cytosol)
   Genes: unknown genes and HMPREF1341_RS18485
   MetaNetX MNXR1486

2. 3-dehydroquinate synthase, EC 4.2.3.4
   2-Dehydro-3-deoxy-D-arabino-heptonate 7-phosphate -> 3-Dehydroquinate + phosphate  (cytosol)
   Genes: HMPREF1341_RS18480 or WP_002382321.1
   MetaNetX MNXR1594

3. 3-dehydroquinate dehydratase, irreversible, EC 4.2.1.10
   3-Dehydroquinate -> 3-Dehydroshikimate + H2O  (cytosol)
   Genes: HMPREF1341_RS17685
   MetaNetX MNXR55233

4. shikimate dehydrogenase, EC 1.1.1.25
   3-Dehydroshikimate + H+ + NADPH <-> NADP+ + Shikimate  (cytosol)
   Genes: HMPREF1341_RS18490 or WP_002369402.1
   MetaNetX MNXR55917

5. shikimate kinase, EC 2.7.1.71
   ATP + Shikimate -> ADP + H+ + Shikimate 5-phosphate  (cytosol)
   Genes: 1134798.3.2826_1.peg
   MetaNetX MNXR4842

6. 3-phosphoshikimate 1-carboxyvinyltransferase, EC 2.5.1.19
   Phosphoenolpyruvate + Shikimate 5-phosphate <-> 5-O-(1-Carboxyvinyl)-3-phosphoshikimate + phosphate  (cytosol)
   Genes: 1134798.3.2827.peg
   MetaNetX MNXR4464

7. chorismate synthase, EC 4.2.3.5
   5-O-(1-Carboxyvinyl)-3-phosphoshikimate -> chorismate + phosphate  (cytosol)
   Genes: 1134798.3.2829.peg
   MetaNetX MNXR1160

8. chorismate mutase, EC 5.4.99.5
   chorismate -> Prephenate  (cytosol)
   Genes: 1134798.3.2517_10.peg or 1134798.3.766_10.peg
   MetaNetX MNXR1159

9. L-arogenate:2-oxoglutarate aminotransferase, EC 2.6.1.57
   L-Arogenate + Oxaloacetate <-> L-aspartate + Prephenate  (cytosol)
   Genes: 1134798.3.1018_21.peg or 1134798.3.667_21.peg or 1134798.3.725_16_21.peg or 1134798.3.725_16_21.peg
   MetaNetX MNXR8691

10. prephenate dehydratase, EC 4.2.1.51
   H+ + Prephenate -> CO2 + H2O + keto-phenylpyruvate  (cytosol)
   Genes: 1134798.3.2825_13.peg
   MetaNetX MNXR4404

11. Phenylalanine Transaminase, EC 2.6.1.1, 2.6.1.42, 2.6.1.5, 2.6.1.57, 2.6.1.58, 2.6.1.9
   2-Oxoglutarate + L-phenylalanine <-> L-glutamate + keto-phenylpyruvate  (cytosol)
   Genes: 1134798.3.1018_21.peg or 1134798.3.667_21.peg or 1134798.3.725_16_21.peg or 1134798.3.725_16_21.peg
   Rhea 25155; KEGG R00694; MetaNetX MNXR102631

12. Phenylpyruvate decarboxylase
   H+ + keto-phenylpyruvate -> CO2 + phenylacetaldehyde  (cytosol)
   Genes: WP_002355939.1

13. phenylacrylic acid decarboxylase
   trans-4-coumarate + H+ <-> 4-Vinylphenol + CO2  (cytosol)
   Genes: WP_002355939.1